RNA polymerase - Calothrix sp. PCC 7507
KEGG pathway calo03020
Organism: Calothrix sp. PCC 7507 (Prokaryotes > Bacteria > Cyanobacteriota > Calothrix)
Projected from a reference pathway through KEGG orthologs, so not all of it need apply to this organism.
Class: Genetic Information Processing > Transcription

Genes:
Cal7507_3096: DNA-directed RNA polymerase subunit beta [K03043; EC 2.7.7.6]
Cal7507_3094: DNA-directed RNA polymerase subunit beta' [K03046; EC 2.7.7.6]
Cal7507_3095: DNA-directed RNA polymerase gamma chain [K03046; EC 2.7.7.6]
Cal7507_3497: DNA-directed RNA polymerase subunit alpha [K03040; EC 2.7.7.6]
Cal7507_3008: DNA-directed RNA polymerase subunit omega [K03060; EC 2.7.7.6]
